One subsystem of bin41.mdl (vicru93/Community-scale-metabolic-modelling-in-AD), a genome-scale metabolic model of an organism or community that the file does not name: 14 reactions and 15 genes.
The model file names no subsystems; reactions are grouped by the subsystem or pathway that their identifiers have in BiGG, VMH, KEGG or MetaCyc, so a group may be only a fragment of its pathway.

1. acetyl-CoA:L-serine O-acetyltransferase, EC 2.3.1.30
   Acetyl-CoA + L-Serine => CoA + O-Acetyl-L-serine  (cytosol)
   Genes: bin41_SPAdes_re-assembly_contigs.fa_assembly.RAST.CDS.223_mRNA and bin41_SPAdes_re-assembly_contigs.fa_assembly.RAST.CDS.223

2. O4-succinyl-L-homoserine:hydrogen sulfide S-(3-amino-3-carboxypropyl)transferase, EC 2.5.1.-, 2.5.1.48
   H2S + O-Succinyl-L-homoserine => Succinate + Homocysteine  (cytosol)
   Genes: bin41_SPAdes_re-assembly_contigs.fa_assembly.RAST.CDS.2238

3. 5-Methyltetrahydrofolate:L-homocysteine S-methyltransferase, EC 2.1.1.13
   Homocysteine + 5-Methyltetrahydrofolate <=> L-Methionine + Tetrahydrofolate  (cytosol)
   Genes: bin41_SPAdes_re-assembly_contigs.fa_assembly.RAST.CDS.603_mRNA and bin41_SPAdes_re-assembly_contigs.fa_assembly.RAST.CDS.603

4. ATP:L-methionine S-adenosyltransferase, EC 2.5.1.6
   H2O + ATP + L-Methionine => Phosphate + PPi + S-Adenosyl-L-methionine + H+  (cytosol)
   Genes: bin41_SPAdes_re-assembly_contigs.fa_assembly.RAST.CDS.1351_mRNA and bin41_SPAdes_re-assembly_contigs.fa_assembly.RAST.CDS.1351

5. S-adenosyl-L-methionine carboxy-lyase [(5-deoxy-5-adenosyl)(3-aminopropyl)methylsulfonium-forming], EC 4.1.1.50
   S-Adenosyl-L-methionine + H+ => CO2 + S-Adenosylmethioninamine  (cytosol)

6. S-Adenosylmethioninamine:putrescine 3-aminopropyltransferase, EC 2.5.1.16
   S-Adenosylmethioninamine + Putrescine => H+ + 5-Methylthioadenosine + Spermidine  (cytosol)

7. Methylthioadenosine methylthioribohydrolase, EC 3.2.2.9, 3.2.2.16
   H2O + 5-Methylthioadenosine => 5-Methylthio-D-ribose + Adenine  (cytosol)

8. L-methionine:oxidized-thioredoxin S-oxidoreductase, EC 1.8.4.14, 1.8.4.13
   H2O + L-Methionine + trdox <=> L-Methionine S-oxide + trdrd  (cytosol)
   Genes: (bin41_SPAdes_re-assembly_contigs.fa_assembly.RAST.CDS.2243 and bin41_SPAdes_re-assembly_contigs.fa_assembly.RAST.CDS.2243_mRNA) or (bin41_SPAdes_re-assembly_contigs.fa_assembly.RAST.CDS.1589 and bin41_SPAdes_re-assembly_contigs.fa_assembly.RAST.CDS.1589_mRNA)

9. O-acetyl-L-homoserine acetate-lyase (L-homocysteine forming)
   H2S2O3 + O-Acetyl-L-homoserine + trdrd => Acetate + H+ + Sulfite + Homocysteine + trdox  (cytosol)
   Genes: bin41_SPAdes_re-assembly_contigs.fa_assembly.RAST.CDS.2238

10. Acetyl-CoA:L-homoserine O-acetyltransferase, EC 2.3.1.31
   Acetyl-CoA + L-Homoserine => CoA + O-Acetyl-L-homoserine  (cytosol)
   Genes: bin41_SPAdes_re-assembly_contigs.fa_assembly.RAST.CDS.2237_mRNA and bin41_SPAdes_re-assembly_contigs.fa_assembly.RAST.CDS.2237

11. O-acetyl-L-homoserine:hydrogen sulfide S-(3-amino-3-carboxypropyl)transferase, EC 2.5.1.49, 4.2.99.10
   H2S + O-Acetyl-L-homoserine => Acetate + Homocysteine  (cytosol)
   Genes: bin41_SPAdes_re-assembly_contigs.fa_assembly.RAST.CDS.2238

12. S-Adenosyl-L-homocysteine hydrolase, EC 3.3.1.1
   H2O + S-Adenosyl-homocysteine => Homocysteine + Adenosine  (cytosol)
   Genes: bin41_SPAdes_re-assembly_contigs.fa_assembly.RAST.CDS.1006 and bin41_SPAdes_re-assembly_contigs.fa_assembly.RAST.CDS.1006_mRNA

13. O-phospho-L-serine:hydrogen-sulfide 2-amino-2-carboxyethyltransferase, EC 2.5.1.65
   H+ + H2S + phosphoserine => Phosphate + L-Cysteine  (cytosol)

14. O-Succinyl-L-homoserine succinate-lyase (adding cysteine), EC 4.2.99.9, 2.5.1.48
   L-Cysteine + O-Succinyl-L-homoserine => Succinate + H+ + (2R)-2-azaniumyl-4-{[(2R)-2-azaniumyl-2-carboxylatoethyl]sulfanyl}butanoate  (cytosol)
   Genes: bin41_SPAdes_re-assembly_contigs.fa_assembly.RAST.CDS.2238

Genes: bin41_SPAdes_re-assembly_contigs.fa_assembly.RAST.CDS.223_mRNA, bin41_SPAdes_re-assembly_contigs.fa_assembly.RAST.CDS.223, bin41_SPAdes_re-assembly_contigs.fa_assembly.RAST.CDS.2238, bin41_SPAdes_re-assembly_contigs.fa_assembly.RAST.CDS.1351_mRNA, bin41_SPAdes_re-assembly_contigs.fa_assembly.RAST.CDS.1351, bin41_SPAdes_re-assembly_contigs.fa_assembly.RAST.CDS.2243, bin41_SPAdes_re-assembly_contigs.fa_assembly.RAST.CDS.2243_mRNA, bin41_SPAdes_re-assembly_contigs.fa_assembly.RAST.CDS.1589, bin41_SPAdes_re-assembly_contigs.fa_assembly.RAST.CDS.1589_mRNA, bin41_SPAdes_re-assembly_contigs.fa_assembly.RAST.CDS.2237_mRNA, bin41_SPAdes_re-assembly_contigs.fa_assembly.RAST.CDS.2237, bin41_SPAdes_re-assembly_contigs.fa_assembly.RAST.CDS.603_mRNA, bin41_SPAdes_re-assembly_contigs.fa_assembly.RAST.CDS.603, bin41_SPAdes_re-assembly_contigs.fa_assembly.RAST.CDS.1006, bin41_SPAdes_re-assembly_contigs.fa_assembly.RAST.CDS.1006_mRNA

Subsystem: Cysteine and methionine metabolism